Path2Models BMID000000141141: Reactions with no subsystem (part 1 of 7)
Organism: Agrobacterium radiobacter (strain K84 / ATCC BAA-868)
938 reactions and 922 genes.

1. Cystathionine L-homocysteine-lyase (deaminating), EC 4.4.1.8
   H2O + cystathionine <-> homocysteine zwitterion + NH4(+) + pyruvate  (intracellular)
   Genes: Arad_2201

2. MNXR2930_i, EC 2.1.1.10
   H(+) + 2 L-methionine zwitterion <-> S-methyl-L-methionine zwitterion + homocysteine zwitterion  (intracellular)
   Genes: MetaCyc_GHU8_5946_MONOMER

3. MNXR55115_i, EC 3.5.1.6
   H(+) + H(+) + 3-ureido-isobutyrate + H2O <-> CO(2) + NH4(+) + (R)-3-aminoisobutyric acid zwitterion  (intracellular)

4. 3-methyl-2-oxobutanoate:[dihydrolipoyllysine-residue (2-methylpropanoyl)transferase] lipoyllysine 2-oxidoreductase (decarboxylating, acceptor-2-methylpropanoylating), EC 1.2.4.4
   H(+) + 3-methyl-2-oxobutanoate + Enzyme N6-(lipoyl)lysine <-> CO(2) + [Dihydrolipoyllysine-residue (2-methylpropanoyl)transferase] S-(2-methylpropanoyl)dihydrolipoyllysine  (intracellular)
   Genes: Arad_3395

5. (S)-3-Methyl-2-oxopentanoate:[dihydrolipoyllysine-residue (2-methylpropanoyl)transferase] lipoyllysine 2-oxidoreductase (decarboxylating, acceptor-2-methylpropanoylating), EC 1.2.4.4
   H(+) + (S)-3-methyl-2-oxovalerate + Enzyme N6-(lipoyl)lysine <-> CO(2) + [Dihydrolipoyllysine-residue (2-methylpropanoyl)transferase] S-(2-methylbutanoyl)dihydrolipoyllysine  (intracellular)
   Genes: Arad_3395

6. 4-methyl-2-oxopentanoate:[dihydrolipoyllysine-residue (2-methylpropanoyl)transferase] lipoyllysine 2-oxidoreductase (decarboxylating, acceptor-2-methylpropanoylating), EC 1.2.4.4
   H(+) + 4-methyl-2-oxopentanoate + Enzyme N6-(lipoyl)lysine <-> CO(2) + [Dihydrolipoyllysine-residue (2-methylpropanoyl)transferase] S-(3-methylbutanoyl)dihydrolipoyllysine  (intracellular)
   Genes: Arad_3395

7. pyruvate:NAD+ 2-oxidoreductase (CoA-acetylating), EC 1.2.1.-, 1.2.1.51, 1.2.4.1, 1.8.1.4, 2.3.1.12
   CoA + pyruvate + NAD(+) <-> NADH(2-) + CO(2) + acetyl-CoA(4-)  (intracellular)
   Genes: Arad_2246 or Arad_2247 or Arad_2249 or Arad_2251 or Arad_4324 or MetaCyc_GHU8_6408_MONOMER or MetaCyc_GHU8_1737_MONOMER or MetaCyc_GHU8_1738_MONOMER

8. Acetyl-CoA:carbon-dioxide ligase (ADP-forming), EC 6.4.1.2
   acetyl-CoA(4-) + Carboxybiotin-carboxyl-carrier protein <-> malonyl-CoA(5-) + Holo-[carboxylase]  (intracellular)
   Genes: Arad_0030 or Arad_1925 or Arad_1927 or Arad_4239 or Arad_7473 or Arad_7474 or Arad_7497 or Arad_8585

9. biotin-carboxyl-carrier-protein:carbon-dioxide ligase (ADP-forming), EC 6.3.4.14
   ATP + bicarbonate + Holo-[carboxylase] <-> Carboxybiotin-carboxyl-carrier protein + ADP + phosphate  (intracellular)
   Genes: Arad_1925 or Arad_7474 or Arad_7497 or Arad_8585 or Arad_0030 or Arad_1927 or Arad_4239 or Arad_7473

10. Tetrahydrosarcinapterin + Acetyl-CoA <=> 5-Methyl-H4SPT + CoA + CO, EC 2.3.1.-
   5,6,7,8-tetrahydrosarcinapterin + acetyl-CoA(4-) <-> 5-methyltetrahydrosarcinapterin(4-) + CoA + carbon monoxide(1+)  (intracellular)
   Genes: Arad_4266 or Arad_4268

11. MNXR22522_i
   2 H2O + acetyl-CoA(4-) <-> 5 H(+) + CoA + glyoxylate  (intracellular)

12. MNXR62931_i, EC 1.4.3.19
   H(+) + 2-iminoacetate + H2O <-> NH4(+) + glyoxylate  (intracellular)

13. glycine:NAD+ oxidoreductase (deaminating), EC 1.4.1.1, 1.4.1.10
   H2O + glycine + NAD(+) <-> H(+) + NADH(2-) + NH4(+) + glyoxylate  (intracellular)
   Genes: MetaCyc_GHU8_1960_MONOMER

14. MNXR23967_i
   H2O + ammoniodiacetate <-> 2 H(+) + glycine + glyoxylate  (intracellular)

15. sarcosine:oxygen oxidoreductase (deaminating), EC 1.4.3.19
   H2O + sarcosine + dioxygen <-> hydrogen peroxide + methylammonium + glyoxylate  (intracellular)
   Genes: MetaCyc_GHU8_4175_MONOMER or MetaCyc_GHU8_4922_MONOMER or MetaCyc_GHU8_4923_MONOMER or MetaCyc_GHU8_4924_MONOMER or MetaCyc_GHU8_4925_MONOMER or MetaCyc_GHU8_2329_MONOMER or MetaCyc_GHU8_2708_MONOMER or MetaCyc_GHU8_2709_MONOMER or MetaCyc_GHU8_2710_MONOMER or MetaCyc_GHU8_3008_MONOMER or MetaCyc_GHU8_3009_MONOMER or MetaCyc_GHU8_3010_MONOMER or MetaCyc_GHU8_3012_MONOMER

16. N-ethylglycine:oxygen oxidoreductase (deaminating), EC 1.4.3.19
   H2O + N-ethylglycine zwitterion + dioxygen <-> hydrogen peroxide + glyoxylate + ethylamine  (intracellular)
   Genes: MetaCyc_GHU8_4175_MONOMER

17. nitrilotriacetate,FMNH2:oxygen oxidoreductase (glyoxylate-forming), EC 1.14.14.10
   H2O + ammoniodiacetate + flavin mononucleotide + glyoxylate <-> FMNH2 + dioxygen + nitrilotriacetate  (intracellular)
   Genes: MetaCyc_GHU8_6608_MONOMER or MetaCyc_GHU8_6679_MONOMER or MetaCyc_GHU8_6680_MONOMER or MetaCyc_GHU8_6760_MONOMER or MetaCyc_GHU8_6761_MONOMER or MetaCyc_GHU8_6779_MONOMER or MetaCyc_GHU8_6536_MONOMER or MetaCyc_GHU8_4413_MONOMER or MetaCyc_GHU8_4430_MONOMER or MetaCyc_GHU8_5469_MONOMER or MetaCyc_GHU8_2775_MONOMER

18. MNXR62101_i, EC 1.16.8.1
   3 H(+) + flavin mononucleotide + 2 cob(I)yrinate a,c-diamide <-> FMNH2 + 2 cob(II)yrinic acid a,c diamide(4-)  (intracellular)

19. MNXR63614_i, EC 6.3.5.11
   2 H2O + 2 ATP + 2 L-glutamine zwitterion + cobyrinate <-> 3 H(+) + 2 ADP + 2 L-glutamate + 2 phosphate + cob(II)yrinic acid a,c diamide(4-)  (intracellular)
   Genes: MetaCyc_GHU8_2159_MONOMER

20. MNXR63001_i
   L-glutamate + N-acetylglutaminylglutamine amide <-> L-glutamine zwitterion + N-acetylglutaminylglutamine  (intracellular)
   Genes: MetaCyc_GHU8_5315_MONOMER or MetaCyc_GHU8_339_MONOMER or MetaCyc_GHU8_453_MONOMER or MetaCyc_GHU8_3023_MONOMER or MetaCyc_GHU8_3384_MONOMER

21. MNXR63000_i
   H(+) + CoA + H2O + N-acetylglutaminylglutamine <-> acetyl-CoA(4-) + 2 L-glutamine zwitterion  (intracellular)

22. MNXR21332_i, EC 2.3.1.16
   CoA + 4-hydroxybenzoyl-acetyl-CoA <-> acetyl-CoA(4-) + 4-hydroxybenzoyl-CoA(4-)  (intracellular)
   Genes: MetaCyc_GHU8_3543_MONOMER or MetaCyc_GHU8_5795_MONOMER

23. acetyl-CoA:phosphinothricin N-acetyltransferase, EC 2.3.1.183
   H(+) + CoA + N-acetylphosphinatothricinate(2-) <-> acetyl-CoA(4-) + phosphinothricin(1-)  (intracellular)
   Genes: MetaCyc_GHU8_5665_MONOMER or MetaCyc_GHU8_1127_MONOMER or MetaCyc_GHU8_2123_MONOMER or MetaCyc_GHU8_2266_MONOMER or MetaCyc_GHU8_2564_MONOMER or MetaCyc_GHU8_3409_MONOMER

24. MNXR62018_i, EC 4.1.1.9
   H(+) + malonyl-CoA <-> CO(2) + acetyl-CoA(4-)  (intracellular)
   Genes: MetaCyc_GHU8_5280_MONOMER

25. MNXR61852_i, EC 6.4.1.2
   H(+) + ADP + phosphate + malonyl-CoA <-> acetyl-CoA(4-) + ATP + bicarbonate  (intracellular)
   Genes: MetaCyc_GHU8_4229_MONOMER or MetaCyc_GHU8_4230_MONOMER or MetaCyc_GHU8_4246_MONOMER or MetaCyc_GHU8_5095_MONOMER or MetaCyc_GHU8_24_MONOMER or MetaCyc_GHU8_1063_MONOMER or MetaCyc_GHU8_1483_MONOMER or MetaCyc_GHU8_1484_MONOMER or MetaCyc_GHU8_1946_MONOMER or MetaCyc_GHU8_1952_MONOMER or MetaCyc_GHU8_3284_MONOMER

26. R07641, EC 6.3.4.16, 6.3.5.5
   2 H(+) + carbamoyl phosphate(2-) + 2 ADP + phosphate <-> NH4(+) + 2 ATP + bicarbonate  (intracellular)
   Genes: MetaCyc_GHU8_2425_MONOMER or MetaCyc_GHU8_2432_MONOMER

27. MNXR6776_i, EC 4.1.1.31
   oxaloacetate + phosphate <-> bicarbonate + phosphoenolpyruvate  (intracellular)

28. MNXR61460_i, EC 1.2.1.27
   H(+) + NADH(2-) + bicarbonate + propanoyl-CoA <-> CoA + H2O + 2-methyl-3-oxopropanoate + NAD(+)  (intracellular)
   Genes: MetaCyc_GHU8_763_MONOMER

29. 2-Propyn-1-al:NAD+ oxidoreductase, EC 1.2.1.3
   H2O + prop-2-ynal + NAD(+) <-> 2 H(+) + NADH(2-) + propynoate  (intracellular)
   Genes: Arad_12216 or Arad_3352 or Arad_4484 or Arad_7022 or Arad_7039 or Arad_8238 or Arad_9168 or Arad_9724

30. 2-Oxoglutarate dehydrogenase complex, EC 1.2.1.52, 1.2.4.2, 1.8.1.4, 2.3.1.61
   CoA + 2-oxoglutarate + NAD(+) <-> NADH(2-) + CO(2) + succinyl-CoA(5-)  (intracellular)
   Genes: Arad_2251 or Arad_4324 or Arad_4330 or Arad_4332

31. 2-oxoglutarate:[dihydrolipoyllysine-residue succinyltransferase]-lipoyllysine 2-oxidoreductase (decarboxylating, acceptor-succinylating), EC 1.2.4.2
   2 H(+) + 2-oxoglutarate + Enzyme N6-(lipoyl)lysine <-> CO(2) + [Dihydrolipoyllysine-residue succinyltransferase] S-succinyldihydrolipoyllysine  (intracellular)
   Genes: Arad_2251 or Arad_4324 or Arad_4330 or Arad_4332

32. R09094
   H(+) + formate <-> CO(2) + H2  (intracellular)
   Genes: Arad_4282 or Arad_4285 or Arad_4286 or Arad_4287 or Arad_7907 or MetaCyc_GHU8_3323_MONOMER

33. RXN-13158.c, EC 1.1.1.85
   NAD(+) + (2R,3S)-3-isopropylmalate(2-) <-> NADH(2-) + CO(2) + 4-methyl-2-oxopentanoate  (intracellular)
   Genes: Arad_4909 or MetaCyc_GHU8_5543_MONOMER or MetaCyc_GHU8_3822_MONOMER

34. MNXR22907_i, EC 4.1.1.1
   H(+) + 4-methyl-2-oxopentanoate <-> CO(2) + 3-methylbutanal  (intracellular)
   Genes: MetaCyc_GHU8_4546_MONOMER

35. 3-Methylbutanol:NAD(P) oxidoreductase, EC 1.1.1.1, 1.1.1.265
   H(+) + NADH(2-) + 3-methylbutanal <-> isoamylol + NAD(+)  (intracellular)
   Genes: MetaCyc_GHU8_4301_MONOMER or MetaCyc_GHU8_4774_MONOMER or MetaCyc_GHU8_4884_MONOMER or MetaCyc_GHU8_659_MONOMER or MetaCyc_GHU8_818_MONOMER or MetaCyc_GHU8_1087_MONOMER or MetaCyc_GHU8_2150_MONOMER or MetaCyc_GHU8_2354_MONOMER

36. L-Histidinol:NAD+ oxidoreductase, EC 1.1.1.23
   3 H(+) + 2 NADH(2-) + L-histidine zwitterion <-> L-histidinol(1+) + H2O + 2 NAD(+)  (intracellular)
   Genes: Arad_4040 or MetaCyc_GHU8_6460_MONOMER or MetaCyc_GHU8_1375_MONOMER or MetaCyc_GHU8_3128_MONOMER

37. RXN66-479
   phytenal: C20H38O + NAD(+) + H2O <-> phytenate: C20H37O2 + NADH(2-) + 2 H(+)  (intracellular)

38. MNXR3068_i, EC 1.1.1.286, 1.1.1.41
   D-threo-isocitrate(3-) + NAD(+) <-> NADH(2-) + CO(2) + 2-oxoglutarate  (intracellular)
   Genes: MetaCyc_GHU8_2026_MONOMER

39. MNXR24376_i, EC 1.14.11.33
   H(+) + CO(2) + succinate(2-) + formaldehyde + cytosine <-> N3-methylcytosine + 2-oxoglutarate + dioxygen  (intracellular)
   Genes: MetaCyc_GHU8_40_MONOMER

40. MNXR22082_i, EC 1.14.11.33
   H(+) + CO(2) + a nucleobase within DNA + succinate(2-) + formaldehyde <-> a methylated nucleobase within DNA + 2-oxoglutarate + dioxygen  (intracellular)
   Genes: MetaCyc_GHU8_40_MONOMER

41. MNXR24377_i, EC 1.14.11.33
   CO(2) + adenine + succinate(2-) + acetaldehyde <-> 1-ethyladenine + 2-oxoglutarate + dioxygen  (intracellular)
   Genes: MetaCyc_GHU8_40_MONOMER

42. MNXR24375_i, EC 1.14.11.33
   H(+) + CO(2) + adenine + succinate(2-) + formaldehyde <-> N1-methyladenine + 2-oxoglutarate + dioxygen  (intracellular)
   Genes: MetaCyc_GHU8_40_MONOMER

43. MNXR62060_i, EC 1.14.11.16
   CO(2) + succinate(2-) + peptide-3-hydroxy-L-aspartate <-> a [protein]-L-aspartate + 2-oxoglutarate + dioxygen  (intracellular)
   Genes: MetaCyc_GHU8_2641_MONOMER

44. MNXR61480_i, EC 1.2.7.3
   CO(2) + 2 reduced ferredoxin + succinyl-CoA <-> CoA + 2 oxidized ferredoxin + 2-oxoglutarate  (intracellular)

45. L-glutamate:ferredoxin oxidoreductase (deaminating), EC 1.4.7.1
   3 H(+) + NH4(+) + 2 reduced ferredoxin + 2-oxoglutarate <-> 2 oxidized ferredoxin + H2O + L-glutamate  (intracellular)
   Genes: MetaCyc_GHU8_4930_MONOMER or MetaCyc_GHU8_2229_MONOMER or MetaCyc_GHU8_2973_MONOMER or MetaCyc_GHU8_2974_MONOMER

46. RXN-14040
   2 reduced ferredoxin + NADP(+) + H(+) <-> 2 oxidized ferredoxin + NADPH  (intracellular)
   Genes: MetaCyc_GHU8_4872_MONOMER or MetaCyc_GHU8_1764_MONOMER

47. Ferredoxin:NADP+ oxidoreductase, EC 1.18.1.2
   H(+) + 2 reduced ferredoxin + NADP(+) <-> 2 oxidized ferredoxin + NADPH  (intracellular)
   Genes: MetaCyc_GHU8_6473_MONOMER

48. 3-(indol-3-yl)pyruvate:ferredoxin oxidoreductase (decarboxylating,CoA-indole-acetylating), EC 1.2.7.8
   CO(2) + reduced ferredoxin + indol-3-ylacetyl-CoA(4-) <-> CoA + oxidized ferredoxin + 3-(indol-3-yl)pyruvate  (intracellular)
   Genes: MetaCyc_GHU8_3946_MONOMER or MetaCyc_GHU8_1059_MONOMER

49. plastocyanin:ferredoxin oxidoreductase (light-dependent), EC 1.97.1.12
   reduced ferredoxin + an oxidized plastocyanin <-> oxidized ferredoxin + hnu + a reduced plastocyanin  (intracellular)
   Genes: MetaCyc_GHU8_916_MONOMER

50. MNXR26753_i, EC 1.10.3.9
   2 plastoquinol-9 + dioxygen <-> 2 plastoquinone-9 + 2 H2O + 4 hnu  (intracellular)

51. Plastoquinol:oxidized-plastocyanin oxidoreductase, EC 1.10.9.1, 1.10.99.1
   2 H(+) + plastoquinol-9 + 2 an oxidized plastocyanin <-> 4 H(+) + plastoquinone-9 + 2 a reduced plastocyanin  (intracellular)

52. MNXR62581_i, EC 1.6.5.2
   H(+) + plastoquinone-9 + NADPH <-> plastoquinol-9 + NADP(+)  (intracellular)

53. MNXR22015_i, EC 1.3.5.5
   plastoquinol-9 + 9,9',15-tri-cis-zeta-carotene <-> plastoquinone-9 + 15,9'-di-cis-phytofluene  (intracellular)
   Genes: MetaCyc_GHU8_6455_MONOMER

54. MNXR22014_i, EC 1.3.5.5
   plastoquinol-9 + 15,9'-di-cis-phytofluene <-> plastoquinone-9 + 15-cis-phytoene  (intracellular)
   Genes: MetaCyc_GHU8_6455_MONOMER

55. MNXR21412_i, EC 1.3.5.5
   2 plastoquinol-9 + 9,9',15-tri-cis-zeta-carotene <-> 2 plastoquinone-9 + 15-cis-phytoene  (intracellular)
   Genes: MetaCyc_GHU8_6455_MONOMER

56. MNXR62927_i, EC 2.5.1.32
   2 trans,trans,cis-Geranylgeranyl diphosphate <-> 2 diphosphate(3-) + 15-cis-phytoene  (intracellular)
   Genes: MetaCyc_GHU8_1647_MONOMER

57. RXN66-480
   phytenate: C20H37O2 + ATP + CoA <-> phytenoyl-CoA: C41H68N7O17P3S + AMP + diphosphate(3-)  (intracellular)
   Genes: MetaCyc_GHU8_4015_MONOMER or MetaCyc_GHU8_4356_MONOMER or MetaCyc_GHU8_5619_MONOMER or MetaCyc_GHU8_589_MONOMER

58. MNXR2041_i, EC 6.2.1.2, 6.2.1.3
   diphosphate(3-) + AMP + octanoyl-CoA(4-) <-> CoA + ATP + octanoate  (intracellular)
   Genes: MetaCyc_GHU8_4015_MONOMER or MetaCyc_GHU8_4356_MONOMER or MetaCyc_GHU8_5619_MONOMER or MetaCyc_GHU8_589_MONOMER

59. MNXR63877_i
   ATP + octanoate + lipoylprotein <-> diphosphate(3-) + AMP + a [lipoyl-carrier protein] N6-octanoyl-L-lysine  (intracellular)

60. MNXR63989_i, EC 2.3.1.181
   an octanoyl-[acp] + lipoylprotein <-> a [lipoyl-carrier protein] N6-octanoyl-L-lysine + holo-[acyl-carrier protein]  (intracellular)
   Genes: MetaCyc_GHU8_1943_MONOMER

61. MNXR63990_i, EC 2.8.1.8
   2 5'-deoxyadenosine + 2 L-methionine zwitterion + a [lipoyl-carrier protein] N6-lipoyl-L-lysine <-> 2 S-adenosyl-L-methionine + a [lipoyl-carrier protein] N6-octanoyl-L-lysine + 2 hydrogen sulfide  (intracellular)
   Genes: MetaCyc_GHU8_1744_MONOMER

62. MNXR52141_i, EC 2.1.1.-, 2.1.1.163
   S-adenosyl-L-homocysteine + a menaquinone <-> a demethylmenaquinone + S-adenosyl-L-methionine  (intracellular)
   Genes: MetaCyc_GHU8_4043_MONOMER or MetaCyc_GHU8_4142_MONOMER

63. MNXR24845_i, EC 2.1.1.33
   S-adenosyl-L-homocysteine + N7-methylguanine46 in tRNA <-> guanine46 in tRNA + S-adenosyl-L-methionine  (intracellular)
   Genes: MetaCyc_GHU8_525_MONOMER

64. MNXR9219_i, EC 2.1.1.196
   2 H(+) + S-adenosyl-L-methionine + cobalt-precorrin-7 <-> CO(2) + S-adenosyl-L-homocysteine + cobalt-precorrin-8x  (intracellular)

65. MNXR37818_i
   cobalt-precorrin-8x <-> cobyrinate  (intracellular)

66. MNXR62488_i, EC 2.1.1.163
   H(+) + menaquinol-7 + S-adenosyl-L-homocysteine <-> S-adenosyl-L-methionine + demethylmenaquinol-7  (intracellular)
   Genes: MetaCyc_GHU8_4043_MONOMER or MetaCyc_GHU8_4142_MONOMER

67. MNXR63708_i, EC 2.5.1.74
   H(+) + all-trans-Heptaprenyl diphosphate + 1,4-dihydroxy-2-naphthoate <-> diphosphate(3-) + CO(2) + demethylmenaquinol-7  (intracellular)

68. formate:acceptor oxidoreductase, EC 1.1.99.33
   H(+) + formate + an oxidized electron acceptor <-> CO(2) + AH2  (intracellular)
   Genes: MetaCyc_GHU8_4578_MONOMER or MetaCyc_GHU8_5374_MONOMER or MetaCyc_GHU8_3323_MONOMER or MetaCyc_GHU8_3324_MONOMER or MetaCyc_GHU8_3325_MONOMER

69. succinate:acceptor oxidoreductase, EC 1.3.99.1
   AH2 + fumarate(2-) <-> succinate(2-) + an oxidized electron acceptor  (intracellular)
   Genes: Arad_12333 or Arad_4342 or Arad_4345 or Arad_4346 or Arad_4348

70. D-Gluconate:acceptor 2-oxidoreductase, EC 1.1.99.3
   AH2 + 2-dehydro-D-gluconate <-> D-gluconate + an oxidized electron acceptor  (intracellular)

71. NADH:acceptor oxidoreductase, EC 1.6.99.3, 1.6.99.5
   H(+) + NADH(2-) + an oxidized electron acceptor <-> AH2 + NAD(+)  (intracellular)
   Genes: MetaCyc_GHU8_418_MONOMER or MetaCyc_GHU8_1419_MONOMER or MetaCyc_GHU8_1420_MONOMER or MetaCyc_GHU8_1421_MONOMER or MetaCyc_GHU8_1422_MONOMER or MetaCyc_GHU8_1424_MONOMER or MetaCyc_GHU8_1425_MONOMER or MetaCyc_GHU8_1427_MONOMER or MetaCyc_GHU8_1428_MONOMER or MetaCyc_GHU8_1429_MONOMER or MetaCyc_GHU8_1430_MONOMER or MetaCyc_GHU8_1431_MONOMER or MetaCyc_GHU8_1432_MONOMER or MetaCyc_GHU8_1433_MONOMER or MetaCyc_GHU8_1434_MONOMER or MetaCyc_GHU8_1478_MONOMER or MetaCyc_GHU8_2221_MONOMER

72. MNXR63676_i
   AH2 + benzoylsuccinyl-CoA <-> 2-carboxymethyl-3-hydroxyphenylpropionyl-CoA + an oxidized electron acceptor  (intracellular)
   Genes: MetaCyc_GHU8_5617_MONOMER or MetaCyc_GHU8_2770_MONOMER

73. MNXR62055_i, EC 1.14.-.-
   H2O + 3-demethylubiquinol-8 + an oxidized electron acceptor <-> 5-methoxy-2-methyl-3-octaprenylhydroquinone + AH2 + dioxygen  (intracellular)
   Genes: MetaCyc_GHU8_3461_MONOMER

74. MNXR36762_i, EC 2.1.1.201
   H(+) + 5-methoxy-2-methyl-3-octaprenylhydroquinone + S-adenosyl-L-homocysteine <-> S-adenosyl-L-methionine + 6-methoxy-2-octaprenylhydroquinone  (intracellular)
   Genes: MetaCyc_GHU8_471_MONOMER

75. MNXR36761_i, EC 1.14.13.-
   H2O + NADP(+) + 6-methoxy-2-octaprenylhydroquinone <-> H(+) + 2-methoxy-6-(all-trans-octaprenyl)phenol + dioxygen + NADPH  (intracellular)
   Genes: MetaCyc_GHU8_1817_MONOMER or MetaCyc_GHU8_3461_MONOMER

76. MNXR63906_i, EC 1.10.3.-
   4 H(+) + 2 H2O + 2 L-glutamine residue <-> 4 H(+) + 2 an ubiquinol + dioxygen  (intracellular)
   Genes: MetaCyc_GHU8_6405_MONOMER or MetaCyc_GHU8_6406_MONOMER or MetaCyc_GHU8_4311_MONOMER or MetaCyc_GHU8_4579_MONOMER or MetaCyc_GHU8_4580_MONOMER or MetaCyc_GHU8_208_MONOMER or MetaCyc_GHU8_2944_MONOMER

77. MNXR62587_i, EC 1.10.3.10, 1.10.3.11
   5 H(+) + 2 H2O + 2 L-glutamine residue <-> 5 H(+) + 2 an ubiquinol + dioxygen  (intracellular)
   Genes: MetaCyc_GHU8_6405_MONOMER or MetaCyc_GHU8_6406_MONOMER or MetaCyc_GHU8_4311_MONOMER or MetaCyc_GHU8_4579_MONOMER or MetaCyc_GHU8_4580_MONOMER or MetaCyc_GHU8_208_MONOMER or MetaCyc_GHU8_2944_MONOMER

78. MNXR63912_i, EC 1.6.5.3, 1.6.5.9
   H(+) + NADH(2-) + L-glutamine residue <-> an ubiquinol + NAD(+)  (intracellular)
   Genes: MetaCyc_GHU8_4985_MONOMER or MetaCyc_GHU8_418_MONOMER or MetaCyc_GHU8_1419_MONOMER or MetaCyc_GHU8_1420_MONOMER or MetaCyc_GHU8_1421_MONOMER or MetaCyc_GHU8_1422_MONOMER or MetaCyc_GHU8_1424_MONOMER or MetaCyc_GHU8_1425_MONOMER or MetaCyc_GHU8_1427_MONOMER or MetaCyc_GHU8_1428_MONOMER or MetaCyc_GHU8_1429_MONOMER or MetaCyc_GHU8_1430_MONOMER or MetaCyc_GHU8_1431_MONOMER or MetaCyc_GHU8_1432_MONOMER or MetaCyc_GHU8_1433_MONOMER or MetaCyc_GHU8_1434_MONOMER or MetaCyc_GHU8_1478_MONOMER or MetaCyc_GHU8_1691_MONOMER or MetaCyc_GHU8_1880_MONOMER or MetaCyc_GHU8_2221_MONOMER

79. MNXR63907_i, EC 1.10.3.10
   8 H(+) + 2 H2O + 2 L-glutamine residue <-> 8 H(+) + 2 an ubiquinol + dioxygen  (intracellular)
   Genes: MetaCyc_GHU8_205_MONOMER or MetaCyc_GHU8_206_MONOMER or MetaCyc_GHU8_207_MONOMER or MetaCyc_GHU8_208_MONOMER or MetaCyc_GHU8_2944_MONOMER

80. MNXR62045_i, EC 1.6.5.3
   5 H(+) + NADH(2-) + L-glutamine residue <-> 4 H(+) + an ubiquinol + NAD(+)  (intracellular)
   Genes: MetaCyc_GHU8_4985_MONOMER or MetaCyc_GHU8_418_MONOMER or MetaCyc_GHU8_1419_MONOMER or MetaCyc_GHU8_1420_MONOMER or MetaCyc_GHU8_1421_MONOMER or MetaCyc_GHU8_1422_MONOMER or MetaCyc_GHU8_1424_MONOMER or MetaCyc_GHU8_1425_MONOMER or MetaCyc_GHU8_1427_MONOMER or MetaCyc_GHU8_1428_MONOMER or MetaCyc_GHU8_1429_MONOMER or MetaCyc_GHU8_1430_MONOMER or MetaCyc_GHU8_1431_MONOMER or MetaCyc_GHU8_1432_MONOMER or MetaCyc_GHU8_1433_MONOMER or MetaCyc_GHU8_1434_MONOMER or MetaCyc_GHU8_1478_MONOMER or MetaCyc_GHU8_1691_MONOMER or MetaCyc_GHU8_1880_MONOMER or MetaCyc_GHU8_2221_MONOMER

81. MNXR64189_i, EC 1.3.5.1
   succinate(2-) + L-glutamine residue <-> an ubiquinol + fumarate(2-)  (intracellular)
   Genes: MetaCyc_GHU8_3369_MONOMER or MetaCyc_GHU8_3370_MONOMER or MetaCyc_GHU8_3372_MONOMER

82. MNXR62394_i, EC 1.2.5.1
   H2O + pyruvate + L-glutamine residue <-> CO(2) + an ubiquinol + acetate  (intracellular)
   Genes: MetaCyc_GHU8_6408_MONOMER or MetaCyc_GHU8_1737_MONOMER or MetaCyc_GHU8_1738_MONOMER

83. MNXR63900_i, EC 1.1.5.3
   L-glutamine residue + sn-glycerol 3-phosphate(2-) <-> an ubiquinol + glycerone phosphate  (intracellular)
   Genes: MetaCyc_GHU8_4219_MONOMER or MetaCyc_GHU8_4227_MONOMER or MetaCyc_GHU8_5112_MONOMER or MetaCyc_GHU8_3331_MONOMER

84. MNXR61961_i, EC 1.1.5.2
   beta-D-glucose + L-glutamine residue <-> an ubiquinol + D-glucono-1,5-lactone  (intracellular)
   Genes: MetaCyc_GHU8_3972_MONOMER or MetaCyc_GHU8_5455_MONOMER or MetaCyc_GHU8_2449_MONOMER

85. MNXR61470_i, EC 1.5.5.1
   a reduced electron-transfer flavoprotein + L-glutamine residue <-> an ubiquinol + an oxidized electron-transfer flavoprotein  (intracellular)
   Genes: MetaCyc_GHU8_1172_MONOMER

86. MNXR63948_i, EC 1.3.5.2, 1.3.99.11
   (S)-dihydroorotate + L-glutamine residue <-> an ubiquinol + orotate  (intracellular)
   Genes: MetaCyc_GHU8_627_MONOMER

87. MNXR61449_i, EC 1.10.2.2
   2 a reduced c-type cytochrome + L-glutamine residue <-> an ubiquinol + 2 ferricytochrome c  (intracellular)
   Genes: MetaCyc_GHU8_2483_MONOMER or MetaCyc_GHU8_2484_MONOMER or MetaCyc_GHU8_2485_MONOMER

88. MNXR63940_i, EC 1.7.99.4
   nitrite + H2O + L-glutamine residue <-> an ubiquinol + nitrate  (intracellular)
   Genes: MetaCyc_GHU8_5184_MONOMER or MetaCyc_GHU8_2558_MONOMER

89. MNXR62271_i, EC 1.1.5.5
   ethanol + L-glutamine residue <-> an ubiquinol + acetaldehyde  (intracellular)
   Genes: MetaCyc_GHU8_4301_MONOMER or MetaCyc_GHU8_4774_MONOMER or MetaCyc_GHU8_4884_MONOMER or MetaCyc_GHU8_659_MONOMER or MetaCyc_GHU8_818_MONOMER or MetaCyc_GHU8_1087_MONOMER or MetaCyc_GHU8_2150_MONOMER or MetaCyc_GHU8_2354_MONOMER

90. MNXR63984_i
   H(+) + an ubiquinol + (S)-1-pyrroline-5-carboxylate <-> L-proline + L-glutamine residue  (intracellular)
   Genes: MetaCyc_GHU8_5885_MONOMER or MetaCyc_GHU8_5886_MONOMER

91. MNXR36926_i, EC 3.4.13.9
   L-proline + an L-amino acid <-> a dipeptide with proline at carboxy terminal + H2O  (intracellular)
   Genes: MetaCyc_GHU8_4631_MONOMER or MetaCyc_GHU8_2467_MONOMER

92. MNXR61747_i, EC 3.4.11.5
   L-proline + a peptide <-> a L-prolyl peptide + H2O  (intracellular)
   Genes: MetaCyc_GHU8_4990_MONOMER or MetaCyc_GHU8_4992_MONOMER or MetaCyc_GHU8_1258_MONOMER or MetaCyc_GHU8_1927_MONOMER

93. MNXR24604_i
   2 acetaldehyde <-> acetoin  (intracellular)

94. acetyl-CoA:acetoin O-acetyltransferase, EC 2.3.1.190
   H(+) + NADH(2-) + acetyl-CoA(4-) + acetaldehyde <-> CoA + acetoin + NAD(+)  (intracellular)

95. MNXR24125_i
   H(+) + pyruvate + acetaldehyde <-> acetoin + CO(2)  (intracellular)
   Genes: MetaCyc_GHU8_4546_MONOMER

96. MNXR20832_i, EC 1.14.13.1
   2 H(+) + NADH(2-) + 5-methylsalicylate + dioxygen <-> CO(2) + H2O + NAD(+) + 4-methylcatechol  (intracellular)
   Genes: MetaCyc_GHU8_3979_MONOMER or MetaCyc_GHU8_1702_MONOMER or MetaCyc_GHU8_3159_MONOMER

97. MNXR24085_i, EC 1.14.13.1
   2 H(+) + NADH(2-) + 5-chlorosalicylate + dioxygen <-> CO(2) + H2O + 4-chlorocatechol + NAD(+)  (intracellular)
   Genes: MetaCyc_GHU8_3979_MONOMER or MetaCyc_GHU8_1702_MONOMER or MetaCyc_GHU8_3159_MONOMER

98. MNXR24084_i, EC 1.14.13.1
   2 H(+) + NADH(2-) + 4-chlorosalicylate + dioxygen <-> CO(2) + H2O + 4-chlorocatechol + NAD(+)  (intracellular)
   Genes: MetaCyc_GHU8_3979_MONOMER or MetaCyc_GHU8_1702_MONOMER or MetaCyc_GHU8_3159_MONOMER

99. MNXR11510_i, EC 6.3.4.6
   2 H(+) + urea-1-carboxylate + ADP + phosphate <-> urea + CO(2) + H2O + ATP  (intracellular)
   Genes: MetaCyc_GHU8_4247_MONOMER or MetaCyc_GHU8_6225_MONOMER

100. MNXR22038_i
   H(+) + a reduced hydrogenase 3 + CO(2) <-> an oxidized hydrogenase 3 + formate  (intracellular)
   Genes: MetaCyc_GHU8_4578_MONOMER or MetaCyc_GHU8_5374_MONOMER or MetaCyc_GHU8_3323_MONOMER or MetaCyc_GHU8_3324_MONOMER or MetaCyc_GHU8_3325_MONOMER

101. MNXR62576_i
   2 H(+) + a reduced hydrogenase 3 <-> an oxidized hydrogenase 3 + H2  (intracellular)

102. hydrogen:(acceptor) oxidoreductase, EC 1.12.1.2, 1.12.2.1, 1.12.99.6
   AH2 <-> an oxidized electron acceptor + H2  (intracellular)

103. MNXR58323_i, EC 1.14.19.-, 1.14.19.6
   2 H2O + linoleate + an oxidized electron acceptor <-> AH2 + oleate + dioxygen  (intracellular)
   Genes: MetaCyc_GHU8_6219_MONOMER

104. MNXR62038_i, EC 1.1.99.-
   chloroacetaldehyde + AH2 <-> 2-chloroethanol + an oxidized electron acceptor  (intracellular)

105. MNXR63425_i, EC 1.5.1.-
   4 H(+) + 2 4-hydroxy-1-pyrroline-2-carboxylate + AH2 <-> 2 cis-4-hydroxy-D-proline zwitterion + an oxidized electron acceptor  (intracellular)

106. MNXR63289_i
   H(+) + 2-acetyllactate + an oxidized electron acceptor <-> CO(2) + butane-2,3-dione + AH2  (intracellular)

107. D-amino-acid:(acceptor) oxidoreductase (deaminating), EC 1.4.99.1
   H2O + a D-amino acid + an oxidized electron acceptor <-> H(+) + NH4(+) + AH2 + a 2-oxocarboxylate  (intracellular)
   Genes: MetaCyc_GHU8_4093_MONOMER or MetaCyc_GHU8_4190_MONOMER or MetaCyc_GHU8_4909_MONOMER or MetaCyc_GHU8_575_MONOMER

108. MNXR62000_i
   pyruvate + AH2 <-> (S)-lactate + an oxidized electron acceptor  (intracellular)
   Genes: MetaCyc_GHU8_6344_MONOMER

109. MNXR62680_i, EC 1.3.99.-
   AH2 + (2E)-3-[(3aS,4S,5R,7aS)-5-hydroxy-7a-methyl-1-oxo-octahydro-1H-inden-4-yl]prop-2-enoyl-CoA <-> 5-hydroxy-3-[(3aS,4S,5R,7aS)-7a-methyl-1,5-dioxo-octahydro-1H-inden-4-yl]propanoyl-CoA + an oxidized electron acceptor  (intracellular)

110. MNXR22342_i, EC 1.1.1.145
   H(+) + NADPH + 3-[(3aS,4S,7aS)-7a-methyl-1,5-dioxo-octahydro-1H-inden-4-yl]propanoyl-CoA <-> 5-hydroxy-3-[(3aS,4S,5R,7aS)-7a-methyl-1,5-dioxo-octahydro-1H-inden-4-yl]propanoyl-CoA + NADP(+)  (intracellular)

111. MNXR19616_i, EC 1.1.1.100
   H(+) + NADPH + a 3-oxoacyl-[acp] <-> NADP(+) + a (3R)-3-hydroxyacyl-[acyl-carrier protein]  (intracellular)
   Genes: MetaCyc_GHU8_6590_MONOMER or MetaCyc_GHU8_4253_MONOMER or MetaCyc_GHU8_4254_MONOMER or MetaCyc_GHU8_6092_MONOMER or MetaCyc_GHU8_863_MONOMER or MetaCyc_GHU8_1171_MONOMER or MetaCyc_GHU8_1409_MONOMER or MetaCyc_GHU8_2888_MONOMER or MetaCyc_GHU8_3464_MONOMER or MetaCyc_GHU8_3825_MONOMER

112. MNXR19611_i, EC 4.2.1.59
   H2O + a trans-2-enoyl-[acyl-carrier protein] <-> a (3R)-3-hydroxyacyl-[acyl-carrier protein]  (intracellular)

113. MNXR62624_i, EC 1.1.1.36
   H(+) + β-ketovaleryl-CoA + NADPH <-> (R)-3-hydroxyvaleryl-CoA + NADP(+)  (intracellular)
   Genes: MetaCyc_GHU8_4082_MONOMER or MetaCyc_GHU8_4821_MONOMER or MetaCyc_GHU8_3642_MONOMER

114. aldehyde:NADP+ oxidoreductase, EC 1.2.1.4, 1.2.1.5
   H2O + aldehyde + NADP(+) <-> 2 H(+) + NADPH + fatty acid anion  (intracellular)
   Genes: MetaCyc_GHU8_6393_MONOMER or MetaCyc_GHU8_3873_MONOMER or MetaCyc_GHU8_3887_MONOMER or MetaCyc_GHU8_4302_MONOMER or MetaCyc_GHU8_4755_MONOMER or MetaCyc_GHU8_4835_MONOMER or MetaCyc_GHU8_4885_MONOMER or MetaCyc_GHU8_5542_MONOMER or MetaCyc_GHU8_5984_MONOMER or MetaCyc_GHU8_2355_MONOMER or MetaCyc_GHU8_2602_MONOMER or MetaCyc_GHU8_3160_MONOMER or MetaCyc_GHU8_3336_MONOMER or MetaCyc_GHU8_3490_MONOMER

115. Monocarboxylic acid amide amidohydrolase, EC 3.5.1.4
   H2O + monocarboxylic acid amide <-> H(+) + NH4(+) + fatty acid anion  (intracellular)
   Genes: MetaCyc_GHU8_6593_MONOMER or MetaCyc_GHU8_4137_MONOMER or MetaCyc_GHU8_4882_MONOMER or MetaCyc_GHU8_5291_MONOMER or MetaCyc_GHU8_303_MONOMER

116. Acyl-CoA hydrolase, EC 3.1.2.18, 3.1.2.19, 3.1.2.20
   H2O + acyl-CoA <-> H(+) + CoA + fatty acid anion  (intracellular)
   Genes: MetaCyc_GHU8_2129_MONOMER or MetaCyc_GHU8_3405_MONOMER or MetaCyc_GHU8_3460_MONOMER

117. Acyl phosphate phosphohydrolase, EC 3.6.1.7
   H(+) + fatty acid anion + phosphate <-> acyl monophosphate + H2O  (intracellular)
   Genes: MetaCyc_GHU8_6141_MONOMER

118. Alkanal,reduced-FMN:oxygen oxidoreductase (1-hydroxylating, luminescing), EC 1.14.14.3
   2 H(+) + H2O + hnu + flavin mononucleotide + fatty acid anion <-> FMNH2 + aldehyde + dioxygen  (intracellular)
   Genes: MetaCyc_GHU8_3995_MONOMER or MetaCyc_GHU8_4107_MONOMER or MetaCyc_GHU8_5278_MONOMER or MetaCyc_GHU8_5695_MONOMER or MetaCyc_GHU8_5697_MONOMER

119. 2-oxo-acid carboxy-lyase (aldehyde-forming), EC 4.1.1.1
   H(+) + a 2-oxocarboxylate <-> CO(2) + aldehyde  (intracellular)
   Genes: MetaCyc_GHU8_4069_MONOMER or MetaCyc_GHU8_4073_MONOMER or MetaCyc_GHU8_4546_MONOMER or MetaCyc_GHU8_5076_MONOMER

120. RCH2NH2:oxygen oxidoreductase(deaminating)(flavin-containing), EC 1.4.3.10, 1.4.3.12, 1.4.3.21, 1.4.3.22, 1.4.3.4, 1.4.3.5, 1.4.3.8
   H2O + dioxygen + an alkylamine <-> H(+) + NH4(+) + hydrogen peroxide + aldehyde  (intracellular)
   Genes: MetaCyc_GHU8_100_MONOMER or MetaCyc_GHU8_3083_MONOMER or MetaCyc_GHU8_3093_MONOMER

121. primary_alcohol:NADP+ oxidoreductase, EC 1.1.1.2, 1.1.1.71
   H(+) + aldehyde + NADPH <-> NADP(+) + a primary alcohol  (intracellular)
   Genes: MetaCyc_GHU8_2220_MONOMER or MetaCyc_GHU8_4301_MONOMER or MetaCyc_GHU8_4774_MONOMER or MetaCyc_GHU8_4884_MONOMER or MetaCyc_GHU8_659_MONOMER or MetaCyc_GHU8_818_MONOMER or MetaCyc_GHU8_1087_MONOMER or MetaCyc_GHU8_2150_MONOMER or MetaCyc_GHU8_2354_MONOMER

122. Glycerophosphodiester glycerophosphohydrolase, EC 3.1.4.46
   H2O + glycerol 1-phosphodiester <-> H(+) + sn-glycerol 3-phosphate(2-) + a primary alcohol  (intracellular)
   Genes: MetaCyc_GHU8_6703_MONOMER or MetaCyc_GHU8_4457_MONOMER or MetaCyc_GHU8_5341_MONOMER or MetaCyc_GHU8_1714_MONOMER